One subsystem of AGORA2 Escherichia coli 94 0618, a genome-scale metabolic model of Escherichia coli 94 0618, version 2.01: 1140 reactions (part 5 of 5).

923. Glucuronate transport in via proton symport SKF 104557 Carbamyl Glucuronide, periplasmatic
   proton [periplasm] + SKF 104557 Carbamyl Glucuronide [periplasm] -> proton [cytosol] + SKF 104557 Carbamyl Glucuronide [cytosol]

924. beta-glucuronidase reaction product export SKF 104557  (N-Despropyl Ropinirole), periplasmatic
   SKF 104557 (N-Despropyl Ropinirole) [cytosol] -> SKF 104557 (N-Despropyl Ropinirole) [periplasm]

925. SKF 104557  (N-Despropyl Ropinirole) diffusion extracellular to periplasm
   SKF 104557 (N-Despropyl Ropinirole) [extracellular space] <-> SKF 104557 (N-Despropyl Ropinirole) [periplasm]

926. SKF 96990 Glucuronide diffusion extracellular to periplasm
   SKF 96990 Glucuronide [extracellular space] <-> SKF 96990 Glucuronide [periplasm]

927. Glucuronate transport in via proton symport SKF 96990 Glucuronide, periplasmatic
   proton [periplasm] + SKF 96990 Glucuronide [periplasm] -> proton [cytosol] + SKF 96990 Glucuronide [cytosol]

928. beta-glucuronidase reaction product export SKF 96990, periplasmatic
   SKF 96990 [cytosol] -> SKF 96990 [periplasm]

929. SKF 96990 diffusion extracellular to periplasm
   SKF 96990 [extracellular space] <-> SKF 96990 [periplasm]

930. SKF 89124 Glucuronide diffusion extracellular to periplasm
   SKF 89124 Glucuronide [extracellular space] <-> SKF 89124 Glucuronide [periplasm]

931. Glucuronate transport in via proton symport SKF 89124 Glucuronide, periplasmatic
   proton [periplasm] + SKF 89124 Glucuronide [periplasm] -> proton [cytosol] + SKF 89124 Glucuronide [cytosol]

932. beta-glucuronidase reaction product export Hydroxy Ropinirole, periplasmatic
   Hydroxy Ropinirole [cytosol] -> Hydroxy Ropinirole [periplasm]

933. Hydroxy Ropinirole diffusion extracellular to periplasm
   Hydroxy Ropinirole [extracellular space] <-> Hydroxy Ropinirole [periplasm]

934. rosuvastatin-glucuronide diffusion extracellular to periplasm
   rosuvastatin-glucuronide [extracellular space] <-> rosuvastatin-glucuronide [periplasm]

935. Glucuronate transport in via proton symport rosuvastatin-glucuronide, periplasmatic
   proton [periplasm] + rosuvastatin-glucuronide [periplasm] -> proton [cytosol] + rosuvastatin-glucuronide [cytosol]

936. beta-glucuronidase reaction product export rosuvastatin, periplasmatic
   rosuvastatin [cytosol] -> rosuvastatin [periplasm]

937. rosuvastatin diffusion extracellular to periplasm
   rosuvastatin [extracellular space] <-> rosuvastatin [periplasm]

938. R-6-Hydroxywarfarin Glucuronate diffusion extracellular to periplasm
   R-6-Hydroxywarfarin Glucuronate [extracellular space] <-> R-6-Hydroxywarfarin Glucuronate [periplasm]

939. Glucuronate transport in via proton symport R-6-Hydroxywarfarin Glucuronate, periplasmatic
   R-6-Hydroxywarfarin Glucuronate [periplasm] + proton [periplasm] -> R-6-Hydroxywarfarin Glucuronate [cytosol] + proton [cytosol]

940. beta-glucuronidase reaction product export R-6-Hydroxywarfarin, periplasmatic
   R-6-Hydroxywarfarin [cytosol] -> R-6-Hydroxywarfarin [periplasm]

941. R-6-Hydroxywarfarin diffusion extracellular to periplasm
   R-6-Hydroxywarfarin [extracellular space] <-> R-6-Hydroxywarfarin [periplasm]

942. R-7-Hydroxy Warfarin Glucuronate diffusion extracellular to periplasm
   R-7-Hydroxy Warfarin Glucuronate [extracellular space] <-> R-7-Hydroxy Warfarin Glucuronate [periplasm]

943. Glucuronate transport in via proton symport R-7-Hydroxy Warfarin Glucuronate, periplasmatic
   R-7-Hydroxy Warfarin Glucuronate [periplasm] + proton [periplasm] -> R-7-Hydroxy Warfarin Glucuronate [cytosol] + proton [cytosol]

944. beta-glucuronidase reaction product export R-7-Hydroxywarfarin, periplasmatic
   R-7-Hydroxywarfarin [cytosol] -> R-7-Hydroxywarfarin [periplasm]

945. R-7-Hydroxywarfarin diffusion extracellular to periplasm
   R-7-Hydroxywarfarin [extracellular space] <-> R-7-Hydroxywarfarin [periplasm]

946. R-8-Hydroxywarfarin Glucuronate diffusion extracellular to periplasm
   R-8-Hydroxywarfarin Glucuronate [extracellular space] <-> R-8-Hydroxywarfarin Glucuronate [periplasm]

947. Glucuronate transport in via proton symport R-8-Hydroxywarfarin Glucuronate, periplasmatic
   R-8-Hydroxywarfarin Glucuronate [periplasm] + proton [periplasm] -> R-8-Hydroxywarfarin Glucuronate [cytosol] + proton [cytosol]

948. beta-glucuronidase reaction product export R-8-Hydroxywarfarin, periplasmatic
   R-8-Hydroxywarfarin [cytosol] -> R-8-Hydroxywarfarin [periplasm]

949. R-8-Hydroxywarfarin diffusion extracellular to periplasm
   R-8-Hydroxywarfarin [extracellular space] <-> R-8-Hydroxywarfarin [periplasm]

950. Salicin diffusion extracellular to periplasm
   Salicin [extracellular space] <-> Salicin [periplasm]

951. salicin transport via PEP:Pyr PTS, periplasmatic
   Phosphoenolpyruvate [cytosol] + Salicin [periplasm] -> Pyruvate [cytosol] + Salicin 6-phosphate [cytosol]

952. D-glucitol diffusion extracellular to periplasm
   D-glucitol [extracellular space] <-> D-glucitol [periplasm]

953. D sorbitol transport via PEPPyr PTS, periplasmatic
   Phosphoenolpyruvate [cytosol] + D-glucitol [periplasm] -> Pyruvate [cytosol] + D-Sorbitol 6-phosphate [cytosol]

954. beta-glucuronidase reaction product export Sb-611855 (Intermediate Of M3), periplasmatic
   Sb-611855 (Intermediate Of M3) [cytosol] -> Sb-611855 (Intermediate Of M3) [periplasm]

955. Sb-611855 (Intermediate Of M3) diffusion extracellular to periplasm
   Sb-611855 (Intermediate Of M3) [extracellular space] <-> Sb-611855 (Intermediate Of M3) [periplasm]

956. beta-glucuronidase reaction product export Sb_Y (Intermediate Of M4), periplasmatic
   Sb_Y (Intermediate Of M4) [cytosol] -> Sb_Y (Intermediate Of M4) [periplasm]

957. Sb_Y (Intermediate Of M4) diffusion extracellular to periplasm
   Sb_Y (Intermediate Of M4) [extracellular space] <-> Sb_Y (Intermediate Of M4) [periplasm]

958. SCH 488128 diffusion extracellular to periplasm
   SCH 488128 [extracellular space] <-> SCH 488128 [periplasm]

959. Glucuronate transport in via proton symport SCH 488128, periplasmatic
   proton [periplasm] + SCH 488128 [periplasm] -> proton [cytosol] + SCH 488128 [cytosol]

960. SCH 57871 Glucuronide diffusion extracellular to periplasm
   SCH 57871 Glucuronide [extracellular space] <-> SCH 57871 Glucuronide [periplasm]

961. Glucuronate transport in via proton symport SCH 57871 Glucuronide, periplasmatic
   proton [periplasm] + SCH 57871 Glucuronide [periplasm] -> proton [cytosol] + SCH 57871 Glucuronide [cytosol]

962. beta-glucuronidase reaction product export SCH 57871, periplasmatic
   SCH 57871 [cytosol] -> SCH 57871 [periplasm]

963. SCH 57871 diffusion extracellular to periplasm
   SCH 57871 [extracellular space] <-> SCH 57871 [periplasm]

964. selenite diffusion extracellular to periplasm
   selenite [extracellular space] <-> selenite [periplasm]

965. selenate diffusion extracellular to periplasm
   selenate [extracellular space] <-> selenate [periplasm]

966. D-serine diffusion extracellular to periplasm
   D-serine [extracellular space] <-> D-serine [periplasm]

967. d_Serine transport via proton symport, periplasmatic
   proton [periplasm] + D-serine [periplasm] <-> proton [cytosol] + D-serine [cytosol]

968. L-serine diffusion extracellular to periplasm
   L-serine [extracellular space] <-> L-serine [periplasm]

969. Major Facilitator (Mfs) Tcdb:2.A.18.8.1, periplasmatic
   proton [periplasm] + L-serine [periplasm] -> proton [cytosol] + L-serine [cytosol]

970. Major Facilitator (Mfs) Tcdb:2.A.1.44.1, periplasmatic
   L-serine [periplasm] <-> L-serine [cytosol]

971. Nw 1689 Acyl Glucuronide diffusion extracellular to periplasm
   Nw 1689 Acyl Glucuronide [extracellular space] <-> Nw 1689 Acyl Glucuronide [periplasm]

972. Glucuronate transport in via proton symport Nw 1689 Acyl Glucuronide, periplasmatic
   proton [periplasm] + Nw 1689 Acyl Glucuronide [periplasm] -> proton [cytosol] + Nw 1689 Acyl Glucuronide [cytosol]

973. beta-glucuronidase reaction product export Nw 1689 (N-Dealkylated Safinamide), periplasmatic
   Nw 1689 (N-Dealkylated Safinamide) [cytosol] -> Nw 1689 (N-Dealkylated Safinamide) [periplasm]

974. Nw 1689 (N-Dealkylated Safinamide) diffusion extracellular to periplasm
   Nw 1689 (N-Dealkylated Safinamide) [extracellular space] <-> Nw 1689 (N-Dealkylated Safinamide) [periplasm]

975. Sulfathiazole Glucuronide diffusion extracellular to periplasm
   Sulfathiazole Glucuronide [extracellular space] <-> Sulfathiazole Glucuronide [periplasm]

976. Glucuronate transport in via proton symport Sulfathiazole Glucuronide, periplasmatic
   proton [periplasm] + Sulfathiazole Glucuronide [periplasm] -> proton [cytosol] + Sulfathiazole Glucuronide [cytosol]

977. beta-glucuronidase reaction product export Sulfathiazole, periplasmatic
   Sulfathiazole [cytosol] -> Sulfathiazole [periplasm]

978. Sulfathiazole diffusion extracellular to periplasm
   Sulfathiazole [extracellular space] <-> Sulfathiazole [periplasm]

979. Siroheme diffusion extracellular to periplasm
   Siroheme [extracellular space] <-> Siroheme [periplasm]

980. Siroheme transport via ABC system, periplasmatic
   ATP [cytosol] + Water [cytosol] + Siroheme [periplasm] -> ADP [cytosol] + proton [cytosol] + hydrogenphosphate [cytosol] + Siroheme [cytosol]

981. simvastatin-acyl-glucuronide diffusion extracellular to periplasm
   simvastatin-acyl-glucuronide [extracellular space] <-> simvastatin-acyl-glucuronide [periplasm]

982. Glucuronate transport in via proton symport simvastatin-acyl-glucuronide, periplasmatic
   proton [periplasm] + simvastatin-acyl-glucuronide [periplasm] -> proton [cytosol] + simvastatin-acyl-glucuronide [cytosol]

983. 2-Sulfamoylacetylphenol Glucuronide diffusion extracellular to periplasm
   2-Sulfamoylacetylphenol Glucuronide [extracellular space] <-> 2-Sulfamoylacetylphenol Glucuronide [periplasm]

984. Glucuronate transport in via proton symport 2-Sulfamoylacetylphenol Glucuronide, periplasmatic
   proton [periplasm] + 2-Sulfamoylacetylphenol Glucuronide [periplasm] -> proton [cytosol] + 2-Sulfamoylacetylphenol Glucuronide [cytosol]

985. beta-glucuronidase reaction product export 2-Sulfamoylacetylphenol, periplasmatic
   2-Sulfamoylacetylphenol [cytosol] -> 2-Sulfamoylacetylphenol [periplasm]

986. 2-Sulfamoylacetylphenol diffusion extracellular to periplasm
   2-Sulfamoylacetylphenol [extracellular space] <-> 2-Sulfamoylacetylphenol [periplasm]

987. beta-glucuronidase reaction product export simvastatin dihydroxy acid form, periplasmatic
   simvastatin dihydroxy acid form [cytosol] -> simvastatin dihydroxy acid form [periplasm]

988. simvastatin dihydroxy acid form diffusion extracellular to periplasm
   simvastatin dihydroxy acid form [extracellular space] <-> simvastatin dihydroxy acid form [periplasm]

989. SN38 glucuronide diffusion extracellular to periplasm
   SN38 glucuronide [extracellular space] <-> SN38 glucuronide [periplasm]

990. Glucuronate transport in via proton symport SN38 glucuronide, periplasmatic
   proton [periplasm] + SN38 glucuronide [periplasm] -> proton [cytosol] + SN38 glucuronide [cytosol]

991. beta-glucuronidase reaction product export SN-38 (active metabolite of irinotecan), periplasmatic
   SN-38 [cytosol] -> SN-38 [periplasm]

992. SN-38 diffusion extracellular to periplasm
   SN-38 [extracellular space] <-> SN-38 [periplasm]

993. sulfate diffusion extracellular to periplasm
   sulfate [extracellular space] <-> sulfate [periplasm]

994. sulfate transport in via proton symport, periplasmatic
   proton [periplasm] + sulfate [periplasm] <-> proton [cytosol] + sulfate [cytosol]

995. sulfate transport via ABC system, periplasmatic, EC 3.6.3.25
   ATP [cytosol] + Water [cytosol] + sulfate [periplasm] -> ADP [cytosol] + proton [cytosol] + hydrogenphosphate [cytosol] + sulfate [cytosol]

996. Spermidine diffusion extracellular to periplasm
   Spermidine [extracellular space] <-> Spermidine [periplasm]

997. spermidine transport via ABC system, periplasmatic, EC 3.6.3.31
   ATP [cytosol] + Water [cytosol] + Spermidine [periplasm] -> ADP [cytosol] + proton [cytosol] + hydrogenphosphate [cytosol] + Spermidine [cytosol]

998. Sulfinpyrazone Glucuronide diffusion extracellular to periplasm
   Sulfinpyrazone Glucuronide [extracellular space] <-> Sulfinpyrazone Glucuronide [periplasm]

999. Glucuronate transport in via proton symport Sulfinpyrazone Glucuronide, periplasmatic
   proton [periplasm] + Sulfinpyrazone Glucuronide [periplasm] -> proton [cytosol] + Sulfinpyrazone Glucuronide [cytosol]

1000. Sulfinpyrazone Sulfone Glucuronide diffusion extracellular to periplasm
   Sulfinpyrazone Sulfone Glucuronide [extracellular space] <-> Sulfinpyrazone Sulfone Glucuronide [periplasm]

1001. Glucuronate transport in via proton symport Sulfinpyrazone Sulfone Glucuronide, periplasmatic
   proton [periplasm] + Sulfinpyrazone Sulfone Glucuronide [periplasm] -> proton [cytosol] + Sulfinpyrazone Sulfone Glucuronide [cytosol]

1002. beta-glucuronidase reaction product export Sulfinpyrazone Sulfone, periplasmatic
   Sulfinpyrazone Sulfone [cytosol] -> Sulfinpyrazone Sulfone [periplasm]

1003. Sulfinpyrazone Sulfone diffusion extracellular to periplasm
   Sulfinpyrazone Sulfone [extracellular space] <-> Sulfinpyrazone Sulfone [periplasm]

1004. beta-glucuronidase reaction product export Sulfinpyrazone, periplasmatic
   Sulfinpyrazone [cytosol] -> Sulfinpyrazone [periplasm]

1005. Sulfinpyrazone diffusion extracellular to periplasm
   Sulfinpyrazone [extracellular space] <-> Sulfinpyrazone [periplasm]

1006. Sitagliptin M3 (Ether Glucuronide Conjugate Of A Hydroxylated Derivative) diffusion extracellular to periplasm
   Sitagliptin M3 (Ether Glucuronide Conjugate Of A Hydroxylated Derivative) [extracellular space] <-> Sitagliptin M3 (Ether Glucuronide Conjugate Of A Hydroxylated Derivative) [periplasm]

1007. Glucuronate transport in via proton symport Sitagliptin M3 (Ether Glucuronide Conjugate Of A Hydroxylated Derivative), periplasm... <Preview truncated at 128 characters>
   proton [periplasm] + Sitagliptin M3 (Ether Glucuronide Conjugate Of A Hydroxylated Derivative) [periplasm] -> proton [cytosol] + Sitagliptin M3 (Ether Glucuronide Conjugate Of A Hydroxylated Derivative) [cytosol]

1008. Sitagliptin M4 (N-Carbomyl Glucuronide Conjugate) diffusion extracellular to periplasm
   Sitagliptin M4 (N-Carbomyl Glucuronide Conjugate) [extracellular space] <-> Sitagliptin M4 (N-Carbomyl Glucuronide Conjugate) [periplasm]

1009. Glucuronate transport in via proton symport Sitagliptin M4 (N-Carbomyl Glucuronide Conjugate), periplasmatic
   proton [periplasm] + Sitagliptin M4 (N-Carbomyl Glucuronide Conjugate) [periplasm] -> proton [cytosol] + Sitagliptin M4 (N-Carbomyl Glucuronide Conjugate) [cytosol]

1010. beta-glucuronidase reaction product export Sitagliptin, periplasmatic
   Sitagliptin [cytosol] -> Sitagliptin [periplasm]

1011. Sitagliptin diffusion extracellular to periplasm
   Sitagliptin [extracellular space] <-> Sitagliptin [periplasm]

1012. Sucrose diffusion extracellular to periplasm
   Sucrose [extracellular space] <-> Sucrose [periplasm]

1013. sucrose transport via PEP:Pyr PTS, periplasmatic
   Phosphoenolpyruvate [cytosol] + Sucrose [periplasm] -> Pyruvate [cytosol] + Sucrose 6-phosphate [cytosol]

1014. sulfoacetate diffusion extracellular to periplasm
   sulfoacetate [extracellular space] <-> sulfoacetate [periplasm]

1015. sulfoacetate transport via ABC system, periplasmatic
   ATP [cytosol] + Water [cytosol] + sulfoacetate [periplasm] -> ADP [cytosol] + proton [cytosol] + hydrogenphosphate [cytosol] + sulfoacetate [cytosol]

1016. S-4-Hydroxywarfarin Glucuronate diffusion extracellular to periplasm
   S-4-Hydroxywarfarin Glucuronate [extracellular space] <-> S-4-Hydroxywarfarin Glucuronate [periplasm]

1017. Glucuronate transport in via proton symport S-4-Hydroxywarfarin Glucuronate, periplasmatic
   S-4-Hydroxywarfarin Glucuronate [periplasm] + proton [periplasm] -> S-4-Hydroxywarfarin Glucuronate [cytosol] + proton [cytosol]

1018. beta-glucuronidase reaction product export S-4-Hydroxywarfarin, periplasmatic
   S-4-Hydroxywarfarin [cytosol] -> S-4-Hydroxywarfarin [periplasm]

1019. S-4-Hydroxywarfarin diffusion extracellular to periplasm
   S-4-Hydroxywarfarin [extracellular space] <-> S-4-Hydroxywarfarin [periplasm]

1020. S-6-Hydroxywarfarin Glucuronate diffusion extracellular to periplasm
   S-6-Hydroxywarfarin Glucuronate [extracellular space] <-> S-6-Hydroxywarfarin Glucuronate [periplasm]

1021. Glucuronate transport in via proton symport S-6-Hydroxywarfarin Glucuronate, periplasmatic
   S-6-Hydroxywarfarin Glucuronate [periplasm] + proton [periplasm] -> S-6-Hydroxywarfarin Glucuronate [cytosol] + proton [cytosol]

1022. beta-glucuronidase reaction product export S-6-Hydroxywarfarin, periplasmatic
   S-6-Hydroxywarfarin [cytosol] -> S-6-Hydroxywarfarin [periplasm]

1023. S-6-Hydroxywarfarin diffusion extracellular to periplasm
   S-6-Hydroxywarfarin [extracellular space] <-> S-6-Hydroxywarfarin [periplasm]

1024. D-Tagaturonate diffusion extracellular to periplasm
   D-Tagaturonate [extracellular space] <-> D-Tagaturonate [periplasm]

1025. D-Tagaturonate transport via ABC system, periplasmatic
   ATP [cytosol] + Water [cytosol] + D-Tagaturonate [periplasm] -> ADP [cytosol] + proton [cytosol] + hydrogenphosphate [cytosol] + D-Tagaturonate [cytosol]

1026. N-(2-Methyl-3-Chlorophenyl)-Anthranilic Acid diffusion extracellular to periplasm
   N-(2-Methyl-3-Chlorophenyl)-Anthranilic Acid [extracellular space] <-> N-(2-Methyl-3-Chlorophenyl)-Anthranilic Acid [periplasm]

1027. Glucuronate transport in via proton symport N-(2-Methyl-3-Chlorophenyl)-Anthranilic Acid, periplasmatic
   proton [periplasm] + N-(2-Methyl-3-Chlorophenyl)-Anthranilic Acid [periplasm] -> proton [cytosol] + N-(2-Methyl-3-Chlorophenyl)-Anthranilic Acid [cytosol]

1028. Taurine diffusion extracellular to periplasm
   Taurine [extracellular space] <-> Taurine [periplasm]

1029. taurine transport via ABC system, periplasmatic, EC 3.6.3.36
   ATP [cytosol] + Water [cytosol] + Taurine [periplasm] -> ADP [cytosol] + proton [cytosol] + hydrogenphosphate [cytosol] + Taurine [cytosol]

1030. Taurocholate diffusion extracellular to periplasm
   taurocholate [extracellular space] <-> taurocholate [periplasm]

1031. taurochenodeoxycholate diffusion extracellular to periplasm
   taurochenodeoxycholate [extracellular space] <-> taurochenodeoxycholate [periplasm]

1032. Taurodeoxycholic acid diffusion extracellular to periplasm
   Taurodeoxycholic acid [extracellular space] <-> Taurodeoxycholic acid [periplasm]

1033. Troglitazone Glucuronide diffusion extracellular to periplasm
   Troglitazone Glucuronide [extracellular space] <-> Troglitazone Glucuronide [periplasm]

1034. Glucuronate transport in via proton symport Troglitazone Glucuronide, periplasmatic
   proton [periplasm] + Troglitazone Glucuronide [periplasm] -> proton [cytosol] + Troglitazone Glucuronide [cytosol]

1035. beta-glucuronidase reaction product export Troglitazone, periplasmatic
   Troglitazone [cytosol] -> Troglitazone [periplasm]

1036. Troglitazone diffusion extracellular to periplasm
   Troglitazone [extracellular space] <-> Troglitazone [periplasm]

1037. Tetrahydrofolate secretion, periplasmatic
   5,6,7,8-Tetrahydrofolate [cytosol] -> 5,6,7,8-Tetrahydrofolate [periplasm]

1038. 5,6,7,8-Tetrahydrofolate diffusion extracellular to periplasm
   5,6,7,8-Tetrahydrofolate [extracellular space] <-> 5,6,7,8-Tetrahydrofolate [periplasm]

1039. Thiamin diffusion extracellular to periplasm
   Thiamin [extracellular space] <-> Thiamin [periplasm]

1040. thiamine transport via ABC system, periplasmatic
   ATP [cytosol] + Water [cytosol] + Thiamin [periplasm] -> ADP [cytosol] + proton [cytosol] + hydrogenphosphate [cytosol] + Thiamin [cytosol]

1041. Thiamine export via diffusion, periplasmatic
   Thiamin [cytosol] -> Thiamin [periplasm]

1042. L-threonine diffusion extracellular to periplasm
   L-threonine [extracellular space] <-> L-threonine [periplasm]

1043. L-threonine reversible transport via proton symport, periplasmatic
   proton [periplasm] + L-threonine [periplasm] <-> proton [cytosol] + L-threonine [cytosol]

1044. beta-glucuronidase reaction product export thiomethyl-sulphoxide-conjugate-acetaminophen, periplasmatic
   thiomethyl-sulphoxide-conjugate-acetaminophen [cytosol] -> thiomethyl-sulphoxide-conjugate-acetaminophen [periplasm]

1045. thiomethyl-sulphoxide-conjugate-acetaminophen diffusion extracellular to periplasm
   thiomethyl-sulphoxide-conjugate-acetaminophen [extracellular space] <-> thiomethyl-sulphoxide-conjugate-acetaminophen [periplasm]

1046. Thymidine diffusion extracellular to periplasm
   Thymidine [extracellular space] <-> Thymidine [periplasm]

1047. Thymidine Transport in via Proton Symport Reversible, periplasmatic
   proton [periplasm] + Thymidine [periplasm] <-> proton [cytosol] + Thymidine [cytosol]

1048. Thymidine Transport in via Sodium Symport, periplasmatic
   Sodium [periplasm] + Thymidine [periplasm] -> Sodium [cytosol] + Thymidine [cytosol]

1049. beta-glucuronidase reaction product export Tolfenamic Acid 1A, periplasmatic
   Tolfenamic Acid 1A [cytosol] -> Tolfenamic Acid 1A [periplasm]

1050. Tolfenamic Acid 1A diffusion extracellular to periplasm
   Tolfenamic Acid 1A [extracellular space] <-> Tolfenamic Acid 1A [periplasm]

1051. beta-glucuronidase reaction product export Tolfenamic Acid 1B, periplasmatic
   Tolfenamic Acid 1B [cytosol] -> Tolfenamic Acid 1B [periplasm]

1052. Tolfenamic Acid 1B diffusion extracellular to periplasm
   Tolfenamic Acid 1B [extracellular space] <-> Tolfenamic Acid 1B [periplasm]

1053. beta-glucuronidase reaction product export Tolfenamic Acid 1X, periplasmatic
   Tolfenamic Acid 1X [cytosol] -> Tolfenamic Acid 1X [periplasm]

1054. Tolfenamic Acid 1X diffusion extracellular to periplasm
   Tolfenamic Acid 1X [extracellular space] <-> Tolfenamic Acid 1X [periplasm]

1055. beta-glucuronidase reaction product export Tolfenamic Acid 2A, periplasmatic
   Tolfenamic Acid 2A [cytosol] -> Tolfenamic Acid 2A [periplasm]

1056. Tolfenamic Acid 2A diffusion extracellular to periplasm
   Tolfenamic Acid 2A [extracellular space] <-> Tolfenamic Acid 2A [periplasm]

1057. beta-glucuronidase reaction product export Tolfenamic Acid 2, periplasmatic
   Tolfenamic Acid 2 [cytosol] -> Tolfenamic Acid 2 [periplasm]

1058. Tolfenamic Acid 2 diffusion extracellular to periplasm
   Tolfenamic Acid 2 [extracellular space] <-> Tolfenamic Acid 2 [periplasm]

1059. beta-glucuronidase reaction product export Tolfenamic Acid 3, periplasmatic
   Tolfenamic Acid 3 [cytosol] -> Tolfenamic Acid 3 [periplasm]

1060. Tolfenamic Acid 3 diffusion extracellular to periplasm
   Tolfenamic Acid 3 [extracellular space] <-> Tolfenamic Acid 3 [periplasm]

1061. beta-glucuronidase reaction product export Tolfenamic Acid 4, periplasmatic
   Tolfenamic Acid 4 [cytosol] -> Tolfenamic Acid 4 [periplasm]

1062. Tolfenamic Acid 4 diffusion extracellular to periplasm
   Tolfenamic Acid 4 [extracellular space] <-> Tolfenamic Acid 4 [periplasm]

1063. N-(2-Hydroxymethyl-3-Chlorophenyl)-Anthranilic Acid  diffusion extracellular to periplasm
   N-(2-Hydroxymethyl-3-Chlorophenyl)-Anthranilic Acid [extracellular space] <-> N-(2-Hydroxymethyl-3-Chlorophenyl)-Anthranilic Acid [periplasm]

1064. Glucuronate transport in via proton symport N-(2-Hydroxymethyl-3-Chlorophenyl)-Anthranilic Acid, periplasmatic
   proton [periplasm] + N-(2-Hydroxymethyl-3-Chlorophenyl)-Anthranilic Acid [periplasm] -> proton [cytosol] + N-(2-Hydroxymethyl-3-Chlorophenyl)-Anthranilic Acid [cytosol]

1065. N-(2-Hydroxymethyl-3-Chloro-4-Hydroxyphenyl)-Anthranilic Acid  diffusion extracellular to periplasm
   N-(2-Hydroxymethyl-3-Chloro-4-Hydroxyphenyl)-Anthranilic Acid [extracellular space] <-> N-(2-Hydroxymethyl-3-Chloro-4-Hydroxyphenyl)-Anthranilic Acid [periplasm]

1066. Glucuronate transport in via proton symport N-(2-Hydroxymethyl-3-Chloro-4-Hydroxyphenyl)-Anthranilic Acid, periplasmatic
   proton [periplasm] + N-(2-Hydroxymethyl-3-Chloro-4-Hydroxyphenyl)-Anthranilic Acid [periplasm] -> proton [cytosol] + N-(2-Hydroxymethyl-3-Chloro-4-Hydroxyphenyl)-Anthranilic Acid [cytosol]

1067. N-(2-Formyl-3-Chlorophenyl) Anthranilic Acid  diffusion extracellular to periplasm
   N-(2-Formyl-3-Chlorophenyl) Anthranilic Acid [extracellular space] <-> N-(2-Formyl-3-Chlorophenyl) Anthranilic Acid [periplasm]

1068. Glucuronate transport in via proton symport N-(2-Formyl-3-Chlorophenyl) Anthranilic Acid, periplasmatic
   proton [periplasm] + N-(2-Formyl-3-Chlorophenyl) Anthranilic Acid [periplasm] -> proton [cytosol] + N-(2-Formyl-3-Chlorophenyl) Anthranilic Acid [cytosol]

1069. Tolfenamic Acid M4A diffusion extracellular to periplasm
   Tolfenamic Acid M4A [extracellular space] <-> Tolfenamic Acid M4A [periplasm]

1070. Glucuronate transport in via proton symport Tolfenamic Acid M4A, periplasmatic
   proton [periplasm] + Tolfenamic Acid M4A [periplasm] -> proton [cytosol] + Tolfenamic Acid M4A [cytosol]

1071. N-(2-Methyl-3- Chloro-4-Hydroxyphenyl)-Anthranilic Acid  diffusion extracellular to periplasm
   N-(2-Methyl-3- Chloro-4-Hydroxyphenyl)-Anthranilic Acid [extracellular space] <-> N-(2-Methyl-3- Chloro-4-Hydroxyphenyl)-Anthranilic Acid [periplasm]

1072. Glucuronate transport in via proton symport N-(2-Methyl-3- Chloro-4-Hydroxyphenyl)-Anthranilic Acid, periplasmatic
   proton [periplasm] + N-(2-Methyl-3- Chloro-4-Hydroxyphenyl)-Anthranilic Acid [periplasm] -> proton [cytosol] + N-(2-Methyl-3- Chloro-4-Hydroxyphenyl)-Anthranilic Acid [cytosol]

1073. Tolfenamic Acid M5A diffusion extracellular to periplasm
   Tolfenamic Acid M5A [extracellular space] <-> Tolfenamic Acid M5A [periplasm]

1074. Glucuronate transport in via proton symport Tolfenamic Acid M5A, periplasmatic
   proton [periplasm] + Tolfenamic Acid M5A [periplasm] -> proton [cytosol] + Tolfenamic Acid M5A [cytosol]

1075. Tolfenamic Acid M5B diffusion extracellular to periplasm
   Tolfenamic Acid M5B [extracellular space] <-> Tolfenamic Acid M5B [periplasm]

1076. Glucuronate transport in via proton symport Tolfenamic Acid M5B, periplasmatic
   proton [periplasm] + Tolfenamic Acid M5B [periplasm] -> proton [cytosol] + Tolfenamic Acid M5B [cytosol]

1077. N-(2-Methyl-3-Chloro-5-Hydroxyphenyl)-Anthranilic Acid  diffusion extracellular to periplasm
   N-(2-Methyl-3-Chloro-5-Hydroxyphenyl)-Anthranilic Acid [extracellular space] <-> N-(2-Methyl-3-Chloro-5-Hydroxyphenyl)-Anthranilic Acid [periplasm]

1078. Glucuronate transport in via proton symport N-(2-Methyl-3-Chloro-5-Hydroxyphenyl)-Anthranilic Acid, periplasmatic
   proton [periplasm] + N-(2-Methyl-3-Chloro-5-Hydroxyphenyl)-Anthranilic Acid [periplasm] -> proton [cytosol] + N-(2-Methyl-3-Chloro-5-Hydroxyphenyl)-Anthranilic Acid [cytosol]

1079. beta-glucuronidase reaction product export N-(2-Methyl-3-Chloro-5-Hydroxyphenyl)-Anthranilic Acid, periplasmatic
   N-(2-Methyl-3-Chloro-5-Hydroxyphenyl)-Anthranilic Acid [cytosol] -> N-(2-Methyl-3-Chloro-5-Hydroxyphenyl)-Anthranilic Acid [periplasm]

1080. N-(2-Carboxy-3-Chlorophenyl)-Anthranilic Acid  diffusion extracellular to periplasm
   N-(2-Carboxy-3-Chlorophenyl)-Anthranilic Acid [extracellular space] <-> N-(2-Carboxy-3-Chlorophenyl)-Anthranilic Acid [periplasm]

1081. Glucuronate transport in via proton symport N-(2-Carboxy-3-Chlorophenyl)-Anthranilic Acid, periplasmatic
   proton [periplasm] + N-(2-Carboxy-3-Chlorophenyl)-Anthranilic Acid [periplasm] -> proton [cytosol] + N-(2-Carboxy-3-Chlorophenyl)-Anthranilic Acid [cytosol]

1082. N-(2-Methyl-3-Chloro-4-Metoxyphenyl)-Anthranilic Acid  diffusion extracellular to periplasm
   N-(2-Methyl-3-Chloro-4-Metoxyphenyl)-Anthranilic Acid [extracellular space] <-> N-(2-Methyl-3-Chloro-4-Metoxyphenyl)-Anthranilic Acid [periplasm]

1083. Glucuronate transport in via proton symport N-(2-Methyl-3-Chloro-4-Metoxyphenyl)-Anthranilic Acid, periplasmatic
   proton [periplasm] + N-(2-Methyl-3-Chloro-4-Metoxyphenyl)-Anthranilic Acid [periplasm] -> proton [cytosol] + N-(2-Methyl-3-Chloro-4-Metoxyphenyl)-Anthranilic Acid [cytosol]

1084. beta-glucuronidase reaction product export Tolfenamic Acid, periplasmatic
   Tolfenamic Acid [cytosol] -> Tolfenamic Acid [periplasm]

1085. Tolfenamic Acid diffusion extracellular to periplasm
   Tolfenamic Acid [extracellular space] <-> Tolfenamic Acid [periplasm]

1086. Telmisartan Glucuronide diffusion extracellular to periplasm
   Telmisartan Glucuronide [extracellular space] <-> Telmisartan Glucuronide [periplasm]

1087. Glucuronate transport in via proton symport Telmisartan Glucuronide, periplasmatic
   proton [periplasm] + Telmisartan Glucuronide [periplasm] -> proton [cytosol] + Telmisartan Glucuronide [cytosol]

1088. beta-glucuronidase reaction product export Telmisartan, periplasmatic
   Telmisartan [cytosol] -> Telmisartan [periplasm]

1089. Telmisartan diffusion extracellular to periplasm
   Telmisartan [extracellular space] <-> Telmisartan [periplasm]

1090. beta-glucuronidase reaction product export thiomethyl-conjugate-acetaminophen, periplasmatic
   thiomethyl-conjugate-acetaminophen [cytosol] -> thiomethyl-conjugate-acetaminophen [periplasm]

1091. thiomethyl-conjugate-acetaminophen diffusion extracellular to periplasm
   thiomethyl-conjugate-acetaminophen [extracellular space] <-> thiomethyl-conjugate-acetaminophen [periplasm]

1092. Trimethylamine N-oxide diffusion extracellular to periplasm
   Trimethylamine N-oxide [extracellular space] <-> Trimethylamine N-oxide [periplasm]

1093. trimethylamine diffusion extracellular to periplasm
   trimethylamine [extracellular space] <-> trimethylamine [periplasm]

1094. Tolcapone N-Acetyl Amino Glucuronide diffusion extracellular to periplasm
   Tolcapone N-Acetyl Amino Glucuronide [extracellular space] <-> Tolcapone N-Acetyl Amino Glucuronide [periplasm]

1095. Glucuronate transport in via proton symport Tolcapone N-Acetyl Amino Glucuronide, periplasmatic
   proton [periplasm] + Tolcapone N-Acetyl Amino Glucuronide [periplasm] -> proton [cytosol] + Tolcapone N-Acetyl Amino Glucuronide [cytosol]

1096. beta-glucuronidase reaction product export Tolcapone N-Acetyl Amino Metabolite, periplasmatic
   Tolcapone N-Acetyl Amino Metabolite [cytosol] -> Tolcapone N-Acetyl Amino Metabolite [periplasm]

1097. Tolcapone N-Acetyl Amino Metabolite diffusion extracellular to periplasm
   Tolcapone N-Acetyl Amino Metabolite [extracellular space] <-> Tolcapone N-Acetyl Amino Metabolite [periplasm]

1098. Tolcapone Amine Glucuronide diffusion extracellular to periplasm
   Tolcapone Amine Glucuronide [extracellular space] <-> Tolcapone Amine Glucuronide [periplasm]

1099. Glucuronate transport in via proton symport Tolcapone Amine Glucuronide, periplasmatic
   proton [periplasm] + Tolcapone Amine Glucuronide [periplasm] -> proton [cytosol] + Tolcapone Amine Glucuronide [cytosol]

1100. beta-glucuronidase reaction product export Tolcapone Amine Derivative, periplasmatic
   Tolcapone Amine Derivative [cytosol] -> Tolcapone Amine Derivative [periplasm]

1101. Tolcapone Amine Derivative diffusion extracellular to periplasm
   Tolcapone Amine Derivative [extracellular space] <-> Tolcapone Amine Derivative [periplasm]

1102. Tolcapone 3-Beta-D-Glucuronide diffusion extracellular to periplasm
   Tolcapone 3-Beta-D-Glucuronide [extracellular space] <-> Tolcapone 3-Beta-D-Glucuronide [periplasm]

1103. Glucuronate transport in via proton symport Tolcapone 3-Beta-D-Glucuronide, periplasmatic
   proton [periplasm] + Tolcapone 3-Beta-D-Glucuronide [periplasm] -> proton [cytosol] + Tolcapone 3-Beta-D-Glucuronide [cytosol]

1104. beta-glucuronidase reaction product export Tolcapone?Ñ?è, periplasmatic
   Tolcapone [cytosol] -> Tolcapone [periplasm]

1105. Tolcapone?Ñ?è diffusion extracellular to periplasm
   Tolcapone [extracellular space] <-> Tolcapone [periplasm]

1106. beta-glucuronidase reaction product export Tempol Hydroxylamine, periplasmatic
   Tempol Hydroxylamine [cytosol] -> Tempol Hydroxylamine [periplasm]

1107. Tempol Hydroxylamine diffusion extracellular to periplasm
   Tempol Hydroxylamine [extracellular space] <-> Tempol Hydroxylamine [periplasm]

1108. Tempol 1-O-Glucuronide And 4-O-Glucoside diffusion extracellular to periplasm
   Tempol 1-O-Glucuronide And 4-O-Glucoside [extracellular space] <-> Tempol 1-O-Glucuronide And 4-O-Glucoside [periplasm]

1109. Glucuronate transport in via proton symport Tempol 1-O-Glucuronide And 4-O-Glucoside, periplasmatic
   proton [periplasm] + Tempol 1-O-Glucuronide And 4-O-Glucoside [periplasm] -> proton [cytosol] + Tempol 1-O-Glucuronide And 4-O-Glucoside [cytosol]

1110. Tempol 4-O-Glucuronide diffusion extracellular to periplasm
   Tempol 4-O-Glucuronide [extracellular space] <-> Tempol 4-O-Glucuronide [periplasm]

1111. Glucuronate transport in via proton symport Tempol 4-O-Glucuronide, periplasmatic
   proton [periplasm] + Tempol 4-O-Glucuronide [periplasm] -> proton [cytosol] + Tempol 4-O-Glucuronide [cytosol]

1112. beta-glucuronidase reaction product export Tempol 4-O-Glucoside, periplasmatic
   Tempol 4-O-Glucoside [cytosol] -> Tempol 4-O-Glucoside [periplasm]

1113. Tempol 4-O-Glucoside diffusion extracellular to periplasm
   Tempol 4-O-Glucoside [extracellular space] <-> Tempol 4-O-Glucoside [periplasm]

1114. Trehalose diffusion extracellular to periplasm
   Trehalose [extracellular space] <-> Trehalose [periplasm]

1115. trehalose transport via PEP:Pyr PTS, periplasmatic, EC 2.7.1.69
   Phosphoenolpyruvate [cytosol] + Trehalose [periplasm] -> Pyruvate [cytosol] + alpha,alpha-Trehalose 6-phosphate [cytosol]

1116. L-tryptophan diffusion extracellular to periplasm
   L-tryptophan [extracellular space] <-> L-tryptophan [periplasm]

1117. L-tryptophan reversible transport via proton symport, periplasmatic
   proton [periplasm] + L-tryptophan [periplasm] <-> proton [cytosol] + L-tryptophan [cytosol]

1118. thiomethyl-sulphoxide-acetaminophen-glucuronide diffusion extracellular to periplasm
   thiomethyl-sulphoxide-acetaminophen-glucuronide [extracellular space] <-> thiomethyl-sulphoxide-acetaminophen-glucuronide [periplasm]

1119. Glucuronate transport in via proton symport thiomethyl-sulphoxide-acetaminophen-glucuronide, periplasmatic
   proton [periplasm] + thiomethyl-sulphoxide-acetaminophen-glucuronide [periplasm] -> proton [cytosol] + thiomethyl-sulphoxide-acetaminophen-glucuronide [cytosol]

1120. thiosulfate(2-) diffusion extracellular to periplasm
   thiosulfate(2-) [extracellular space] <-> thiosulfate(2-) [periplasm]

1121. thiosulfate transport via ABC system, periplasmatic, EC 3.6.3.25
   ATP [cytosol] + Water [cytosol] + thiosulfate(2-) [periplasm] -> ADP [cytosol] + proton [cytosol] + hydrogenphosphate [cytosol] + thiosulfate(2-) [cytosol]

1122. tetradecanoate (n-C14:0) diffusion extracellular to periplasm
   tetradecanoate (n-C14:0) [extracellular space] <-> tetradecanoate (n-C14:0) [periplasm]

1123. Tetradecanoate transport via proton symport, periplasmatic
   proton [periplasm] + tetradecanoate (n-C14:0) [periplasm] -> proton [cytosol] + tetradecanoate (n-C14:0) [cytosol]

1124. L-tyrosine diffusion extracellular to periplasm
   L-tyrosine [extracellular space] <-> L-tyrosine [periplasm]

1125. L-tyrosine reversible transport via proton symport, periplasmatic
   proton [periplasm] + L-tyrosine [periplasm] <-> proton [cytosol] + L-tyrosine [cytosol]

1126. uracil diffusion extracellular to periplasm
   uracil [extracellular space] <-> uracil [periplasm]

1127. uracil transport in via proton symport, periplasmatic
   proton [periplasm] + uracil [periplasm] -> proton [cytosol] + uracil [cytosol]

1128. Uridine diffusion extracellular to periplasm
   Uridine [extracellular space] <-> Uridine [periplasm]

1129. Uridine Transport in via Proton Symport Reversible, periplasmatic
   proton [periplasm] + Uridine [periplasm] <-> proton [cytosol] + Uridine [cytosol]

1130. Uridine Transport in via Sodium Symport, periplasmatic
   Sodium [periplasm] + Uridine [periplasm] -> Sodium [cytosol] + Uridine [cytosol]

1131. L-valine diffusion extracellular to periplasm
   L-valine [extracellular space] <-> L-valine [periplasm]

1132. L-valine transport via ABC system, periplasmatic
   ATP [cytosol] + Water [cytosol] + L-valine [periplasm] -> ADP [cytosol] + proton [cytosol] + hydrogenphosphate [cytosol] + L-valine [cytosol]

1133. L-valine reversible transport via proton symport, periplasmatic
   proton [periplasm] + L-valine [periplasm] <-> proton [cytosol] + L-valine [cytosol]

1134. Xanthine diffusion extracellular to periplasm
   Xanthine [extracellular space] <-> Xanthine [periplasm]

1135. xanthine transport in via proton symport, periplasmatic
   proton [periplasm] + Xanthine [periplasm] -> proton [cytosol] + Xanthine [cytosol]

1136. aldehydo-D-xylose diffusion extracellular to periplasm
   aldehydo-D-xylose [extracellular space] <-> aldehydo-D-xylose [periplasm]

1137. D-xylose transport via ABC system, periplasmatic
   ATP [cytosol] + Water [cytosol] + aldehydo-D-xylose [periplasm] -> ADP [cytosol] + proton [cytosol] + hydrogenphosphate [cytosol] + aldehydo-D-xylose [cytosol]

1138. D-Xylose Reversible Transport, periplasmatic
   aldehydo-D-xylose [periplasm] <-> aldehydo-D-xylose [cytosol]

1139. Zinc diffusion extracellular to periplasm
   Zinc [extracellular space] <-> Zinc [periplasm]

1140. zinc transport via ABC system, periplasmatic, EC 3.6.3.5
   ATP [cytosol] + Water [cytosol] + Zinc [periplasm] -> ADP [cytosol] + proton [cytosol] + hydrogenphosphate [cytosol] + Zinc [cytosol]

Subsystem: Transport, periplasmatic